Pyrimidine catabolism in Enterococcus faecium E1392
Subsystem of AGORA2 Enterococcus faecium E1392, a genome-scale metabolic model of Enterococcus faecium E1392, version 2.01. It holds 7 reactions and 6 genes.

reaction | equation | compartment | EC | gene rule | PMID
DCMPDA: DCMP Deaminase | dCMP + H2O + H+ <=> dUMP + Ammonium | cytosol | 3.5.4.12 | OI1_RS08200 | -
DCYTD: Deoxycytidine Deaminase | Deoxycytidine + H2O + H+ => Deoxyuridine + Ammonium | cytosol | 3.5.4.5 | OI1_RS15135 | -
DHORDnad: NAD dependent dihydoorotic acid dehydrogenase | (S)-dihydroorotate + NAD+ => H+ + NADH + Orotate | cytosol | - | 1138894.3.335_10.peg or 1138894.3.336_11.peg | -
DUTPDP: DUTP Diphosphatase | dUTP + H2O => dUMP + H+ + Diphosphate | cytosol | 3.6.1.-, 3.6.1.23, 3.6.1.9 | OI1_RS18240 | -
CYTD: Cytidine Deaminase | Cytidine + H2O + H+ => Ammonium + Uridine | cytosol | 3.5.4.5 | OI1_RS15135 | -
PYNP2r: Pyrimidine-Nucleoside Phosphorylase (Uracil) | phosphate + Uridine <=> alpha-D-Ribose 1-phosphate + uracil | cytosol | 2.4.2.2, 2.4.2.3 | OI1_RS15145 | -
PYNP1r: pyrimidine nucleoside phosphorylase cytosine | cytosine + alpha-D-Ribose 1-phosphate <=> Cytidine + phosphate | cytosol | 2.4.2.2 | OI1_RS15145 | -